Histidine metabolism in an organism or community that the file does not name
Subsystem of minNW_allOutput (diCenzo-GC/Tn-Core), a genome-scale metabolic model of an organism or community that the file does not name. It holds 10 reactions and 16 genes.
The model file names no subsystems; reactions are grouped by the subsystem or pathway that their identifiers have in BiGG, VMH, KEGG or MetaCyc, so a group may be only a fragment of its pathway.

1. 5-Amino-2-oxopentanoate:2-oxoglutarate aminotransferase (rxn02320_c0), EC 2.6.1.9
   2-Oxoglutarate + L-histidinol-phosphate ⇌ L-Glutamate + imidazole acetol-phosphate  (cytosol)
   Genes: smc03885 and (smc02393 or smc00710 or sma0387)
   Note: PROTEIN_ASSOCIATION:(hisC2 and (smc02393 or hisC1 or hisC3));KEGG_RID:R03243;PROTEIN_CLASS:2.6.1.9

2. 1-(5-Phospho-D-ribosyl)-ATP:pyrophosphate phosphoribosyl-transferase (rxn00789_c0), EC 2.4.2.17
   ATP + PRPP → PPi + Phosphoribosyl-ATP  (cytosol)
   Genes: smc00917 and smc00918
   Note: PROTEIN_ASSOCIATION:(hisG and hisZ);KEGG_RID:R01071;PROTEIN_CLASS:2.4.2.17

3. Phosphoribosyl-ATP pyrophosphohydrolase (rxn02834_c0), EC 3.6.1.31
   H2O + Phosphoribosyl-ATP → PPi + Phosphoribosyl-AMP  (cytosol)
   Genes: smc02568 and smc01004
   Note: PROTEIN_ASSOCIATION:(hisE and hisI);KEGG_RID:R04035;PROTEIN_CLASS:3.6.1.31

4. 1-(5-phospho-D-ribosyl)-AMP 1,6-hydrolase (rxn02835_c0), EC 3.5.4.19
   H2O + Phosphoribosyl-AMP ⇌ phosphoribosylformiminoaicar-phosphate  (cytosol)
   Genes: smc02568 and smc01004
   Note: PROTEIN_ASSOCIATION:(hisE and hisI);KEGG_RID:R04037;PROTEIN_CLASS:3.5.4.19

5. N-(5'-Phospho-D-ribosylformimino)-5-amino-1- (rxn03175_c0), EC 5.3.1.16
   phosphoribosylformiminoaicar-phosphate ⇌ phosphoribulosylformimino-AICAR-phosphate  (cytosol)
   Genes: smc02570
   Note: PROTEIN_ASSOCIATION:hisA;KEGG_RID:R04640;PROTEIN_CLASS:5.3.1.16

6. Imidazole-glycerol-3-phosphate synthase (rxn03135_c0), EC 2.4.2.-, 4.1.3.-, 4.3.2.10
   L-Glutamine + phosphoribulosylformimino-AICAR-phosphate → H+ + L-Glutamate + AICAR + D-erythro-imidazol-glycerol-phosphate  (cytosol)
   Genes: smc02569 and smc02572
   Note: PROTEIN_ASSOCIATION:(hisF and hisH);KEGG_RID:R04558

7. D-erythro-1-(Imidazol-4-yl)glycerol 3-phosphate hydro-lyase (rxn02473_c0), EC 4.2.1.19
   D-erythro-imidazol-glycerol-phosphate → H2O + imidazole acetol-phosphate  (cytosol)
   Genes: smc02574
   Note: PROTEIN_ASSOCIATION:hisB;KEGG_RID:R03457;PROTEIN_CLASS:4.2.1.19

8. L-Histidinol-phosphate phosphohydrolase (rxn02160_c0), EC 3.1.3.15
   H2O + L-histidinol-phosphate → H+ + Phosphate + L-Histidinol  (cytosol)
   Genes: sma0483 or smc04042
   Note: PROTEIN_ASSOCIATION:(Sma0483 or Smc04042);KEGG_RID:R03013;PROTEIN_CLASS:3.1.3.15

9. L-Histidinol:NAD+ oxidoreductase (rxn02159_c0), EC 1.1.1.23
   NAD + L-Histidinol ⇌ H+ + NADH + L-Histidinal  (cytosol)
   Genes: sma0398 or smc02307
   Note: PROTEIN_ASSOCIATION:(hisD2 or hisD);KEGG_RID:R03012;PROTEIN_CLASS:1.1.1.23

10. L-Histidinal:NAD+ oxidoreductase (rxn00863_c0), EC 1.1.1.23
   H2O + NAD + L-Histidinal → 2 H+ + NADH + L-Histidine  (cytosol)
   Genes: sma0398 or smc02307
   Note: PROTEIN_ASSOCIATION:(hisD2 or hisD);KEGG_RID:R01163;PROTEIN_CLASS:1.1.1.23